Sulfur metabolism in Enterococcus faecium LCT EF128
Subsystem of AGORA2 Enterococcus faecium LCT EF128, a genome-scale metabolic model of Enterococcus faecium LCT EF128, version 2.01. It holds 6 reactions and 10 genes.

1. S-Alkyl-L-cysteine S-oxide alkyl-sulfenate-lyase (ACOASL)
   S-Alkyl-L-cysteine S-oxide <-> 2-aminoacrylic acid + Alkyl sulfenate  (cytosol)
   Genes: Y7G_RS0109885

2. thiol-containing-reductant:hydroperoxide oxidoreductase (H2O2OR)
   2 Aryl thiol + Hydroperoxide <-> H2O + alcohol + Oxidized thiol-containing reductant (R-S-S-R)  (cytosol)
   Genes: ahpC

3. 2-mercaptoethanesulfonate,acetoacetate:NADP+ oxidoreductase (MESAAOR)
   Acetoacetate + Coenzyme M + NADP+ <-> CO2 + NADPH + 2-(2-Oxopropylthio)ethanesulfonate  (cytosol)
   Genes: WP_002334477.1

4. S-Methyl-3-phospho-1-thio-D-glycerate phosphohydrolase (MPTGPH)
   H2O + S-Methyl-3-phospho-1-thio-D-glycerate <-> H+ + S-Methyl-1-thio-D-glycerate + phosphate  (cytosol)
   Genes: E6A31_RS07365

5. Thioredoxin reductase (EC 1.8.1.9) (TRDRr)
   H+ + NADPH + Oxidized thioredoxin <-> NADP+ + Reduced thioredoxin  (cytosol)
   Genes: Y7G_RS0104025 or Y7G_RS0109895

6. Thiosulfate thiol sulfurtransferase (TSULST)
   2 Reduced glutathione + thiosulfate(2-) <-> Oxidized glutathione + Hydrogen sulfide + Sulfite  (cytosol)
   Genes: WP_002330031.1 or Y7G_RS0109700 or E6A31_RS02355 or Y7G_RS0102630

Genes: Y7G_RS0109885, ahpC, WP_002334477.1, E6A31_RS07365, Y7G_RS0104025, Y7G_RS0109895, WP_002330031.1, Y7G_RS0109700, E6A31_RS02355, Y7G_RS0102630